Wood-Ljungdahl Pathway in Eggerthella lenta
Subsystem of Eggerthella_lenta_DSM11863 (turnbaughlab/2022_Elenta_metabolicReconstructions), a genome-scale metabolic model of Eggerthella lenta. It holds 6 reactions.

- carbon dioxide + Coenzyme A + Reduced ferredoxin + Methylcorrinoid iron sulfur protein => Acetyl-CoA + Corrinoid Iron sulfur protein + Oxidized ferredoxin + Water + proton in the cytosol. CODH/Acetyl-CoA synthase (Wood-Ljundahl), no gene assigned. Closed in the default model.
- 5-Methyltetrahydrofolate + Corrinoid Iron sulfur protein <=> Methylcorrinoid iron sulfur protein + 5,6,7,8-Tetrahydrofolate in the cytosol. Methyltetrahydrofolate:corrinoid/iron-sulfur protein methyltransferase (MeTr), no gene assigned.
- carbon dioxide + Reduced ferredoxin <=> Oxidized ferredoxin + Formate + proton in the cytosol. Formate Dehydrogenase(Ferredoxin dependent), no gene assigned.
- Reduced ferredoxin + proton + Nicotinamide adenine dinucleotide phosphate - reduced <=> Oxidized ferredoxin + 2 Hydrogen + Nicotinamide adenine dinucleotide phosphate in the cytosol. Ferredoxin NADPH linked hydrogenase, no gene assigned.
- Reduced ferredoxin + proton + Nicotinamide adenine dinucleotide - reduced <=> Oxidized ferredoxin + 2 Hydrogen + Nicotinamide adenine dinucleotide in the cytosol. Ferredoxin NADH linked hydrogenase, no gene assigned.
- Oxidized ferredoxin + 3 proton + 5,10-Methylenetetrahydrofolate + 2 Nicotinamide adenine dinucleotide - reduced <=> 5-Methyltetrahydrofolate + Reduced ferredoxin + 2 Nicotinamide adenine dinucleotide in the cytosol. 5,10-methylenetetrahydrofolate reductase (Ferredoxin) Electron bifurcating, no gene assigned.